One subsystem of Generated by homology with MetaCyc database (JunGeng/Microbiota-D3), a genome-scale metabolic model of Ruminococcus sp. 5: 3 reactions and 3 genes.

reaction | equation | compartment | EC | gene rule | PMID
phosphopantothenoylcysteine decarboxylase;4'-phosphopantothenoylcysteine decarboxylase | H+ + (R)-4'-phosphopantothenoyl-L-cysteine → CO2 + 4'-phosphopantetheine | system | 4.1.1.36 | WP_008704816.1 | -
4'-phosphopantetheine adenylyltransferase;pantetheine-phosphate adenylyltransferase;4'-phosphopantotheine adenylyltransferase | ATP + 4'-phosphopantetheine + H+ → 3'-dephospho-CoA + diphosphate | system | 2.7.7.3 | WP_008702978.1 | -
dephospho-CoA kinase | ATP + 3'-dephospho-CoA → ADP + CoA + H+ | system | 2.7.1.24 | WP_008704730.1 | -

Subsystem: coenzyme A biosynthesis II (eukaryotic)